Reactions with no subsystem in an organism or community that the file does not name (part 2 of 8)
Subsystem of organ_specific_metabolic_network_Heart_Aggregate (cfoguet/cobrafunctions), a genome-scale metabolic model of an organism or community that the file does not name. It holds 1528 reactions and 1076 genes.

reaction | equation | compartment | EC | gene rule | PMID
Phosphoglycerate Kinase | (2R)-2-Hydroxy-3-(phosphonatooxy)propanoate + ATP ⇌ "Glyceric acid 1,3-biphosphate" + ADP | cytosol | - | 5230 or 375056 or 5232 | -
Acylphosphatase | "Glyceric acid 1,3-biphosphate" + H2O → (2R)-2-Hydroxy-3-(phosphonatooxy)propanoate + Hydrogen Ion + Phosphate | cytosol | - | 112611 or 98 or 97 or 97 | -
Phosphoglycerate Mutase | 2-Phospho-D-glyceric acid ⇌ (2R)-2-Hydroxy-3-(phosphonatooxy)propanoate | cytosol | - | 669 or 5223 or 5224 or 5224 or 669 | -
Serine C-Palmitoyltransferase | Hydrogen Ion + Palmityl-CoA + L-Serine → 3-Dehydrosphinganine + CO2 + CoA | cytosol | - | 10558 and 9517 and 55304 | -
Thioredoxin Reductase (NADPH) | Hydrogen Ion + NADPH + Oxidized Thioredoxin → NADP + Reduced Thioredoxin | cytosol | - | 7296 or 7296 or 7296 or 7296 | -
2-Deoxyadenosine 5-Diphosphate:Oxidized-Thioredoxin 2-Oxidoreductase | dCTP + H2O + Oxidized Thioredoxin ⇌ Cytidine triphosphate + Reduced Thioredoxin | cytosol | - | 50484 and 6240 and 6241 | -
Biomass maintenance reaction without replication precursors | 0.50563 L-Alanine + 0.35926 L-Arginine + 0.27942 L-Asparagine + 0.35261 L-Aspartic acid + 20.7045 ATP + 0.020401 Cholesterol + 0.011658 Cardiolipin + 0.039036 Cytidine triphosphate + 0.046571 L-Cysteine + 0.27519 Glucose 6-phosphate + 0.326 L-Glutamine + 0.38587 L-Glutamic acid + 0.53889 Glycine + 0.036117 Guanosine triphosphate + 20.6508 H2O + 0.12641 L-Histidine + 0.28608 L-Isoleucine + 0.54554 L-Leucine + 0.59211 L-Lysine + 0.15302 L-Methionine + 0.023315 1-Phosphatidyl-1D-Myo-Inositol + 0.15446 Phosphatidylcholine + 0.055374 Phosphatidylethanolamine + 0.002914 Phosphatidylglycerol + 0.25947 L-Phenylalanine + 0.41248 L-Proline + 0.005829 Phosphatidylserine + 0.39253 L-Serine + 0.017486 Sphingomyelin + 0.31269 L-Threonine + 0.013306 L-Tryptophan + 0.15967 L-Tyrosine + 0.053446 Uridine triphosphate + 0.35261 L-Valine → 20.6508 ADP + 20.6508 Hydrogen Ion + 20.6508 Phosphate | cytosol | - | - | -
Xylitol Dehydrogenase (D-Xyulose-Forming) | NAD + D-Xylitol ⇌ Hydrogen Ion + NADH + D-Xylulose | cytosol | - | - | -
Xylulose Reductase | Hydrogen Ion + NADPH + L-Threo-2-pentulose ⇌ NADP + D-Xylitol | cytosol | - | 51181 | -
Xylitol:NAD Oxidoreductase Pentose And Glucuronate Interconversions | NAD + D-Xylitol ⇌ Hydrogen Ion + NADH + L-Threo-2-pentulose | cytosol | - | - | -
NADPH:Coa-Glutathione Oxidoreductase | 2 L-Cysteine + NADP ⇌ L-Cystine + Hydrogen Ion + NADPH | cytosol | - | 10587 or 7296 | -
"5, 6, 7, 8-Tetrahydrofolate:NAD+ Oxidoreductase" | Dihydrofolic acid + Hydrogen Ion + NADH → NAD + Tetrahydrofolic acid | cytosol | - | 1719 | -
"Glycine Hydroxymethyltransferase, Reversible" | L-Serine + Tetrahydrofolic acid ⇌ Glycine + H2O + "5,10-Methylene-THF" | cytosol | - | 6472 or 6470 | -
Glycine N-Methyltransferase | S-Adenosylmethionine + Glycine → S-Adenosylhomocysteine + Hydrogen Ion + Sarcosine | cytosol | - | 27232 | -
S-Adenosyl-L-Methionine:Sarcosine N-Methyltransferase | S-Adenosylhomocysteine + Dimethylglycine + Hydrogen Ion → S-Adenosylmethionine + Sarcosine | cytosol | - | 1757 or 29958 | -
S-Adenosyl-L-Methionine:Catechol O-Methyltransferase | S-Adenosylmethionine + Norepinephrine → S-Adenosylhomocysteine + Hydrogen Ion + Normetanephrine | cytosol | - | 1312 or 118881 or 1312 | -
DATP:Pyruvate O2-Phosphotransferase | dADP + Hydrogen Ion + Phosphoenolpyruvic acid → Deoxyadenosine triphosphate + Pyruvic acid | cytosol | - | 5313 | -
Adenylate Kinase (D Form) | Deoxyadenosine monophosphate + Deoxyadenosine triphosphate ⇌ 2 dADP | cytosol | - | 26289 or 26289 | -
"Cytidylate Kinase (dCMP, dATP)" | Deoxyadenosine triphosphate + dCMP ⇌ dADP + dCDP | cytosol | - | 51727 | -
Nucleoside-Diphosphate Kinase | Deoxyadenosine triphosphate + dTDP ⇌ dADP + Thymidine 5'-triphosphate | cytosol | - | - | -
ATP:AMP Phosphotransferase Ec:2.7.4.11 | ATP + Deoxyadenosine monophosphate ⇌ ADP + dADP | cytosol | - | 204 or 203 or 122481 or 26289 or 205 or 100507855 | -
Pyruvate Kinase | dTDP + Hydrogen Ion + Phosphoenolpyruvic acid ⇌ Thymidine 5'-triphosphate + Pyruvic acid | cytosol | - | 5315 | -
Nucleoside-Diphosphate Kinase (ATP:dTDP) | ATP + dTDP ⇌ ADP + Thymidine 5'-triphosphate | cytosol | - | 4833 | -
D-Lactate Dehydrogenase | D-Lactic acid + NAD ⇌ Hydrogen Ion + NADH + Pyruvic acid | cytosol | - | 197257 or 197257 | -
Tetrahydrobiopterin:NADP+ Oxidoreductase | 6-Lactoyltetrahydropterin + Hydrogen Ion + NADPH → NADP + Tetrahydrobiopterin | cytosol | - | 6697 | -
Tyrosine 3-Monooxygenase | Oxygen + Tetrahydrobiopterin + L-Tyrosine → L-Dopa + 4a-Hydroxytetrahydrobiopterin | cytosol | - | 7054 or 7054 or 7054 | -
Tyrosine:Dopa Oxidase (Dopaquinone Producing 2) | 2 L-Dopa + Oxygen → 2 Dopaquinone + 2 H2O | cytosol | - | 7299 | -
4A-Hydroxytetrahydrobiopterin Dehydratase | 4a-Hydroxytetrahydrobiopterin ⇌ Dihydrobiopterin + H2O | cytosol | - | - | -
Tetrahydrobiopterin-4A-Carbinolamine Dehydratase | 4a-Hydroxytetrahydrobiopterin → 4a-Carbinolamine tetrahydrobiopterin + H2O | cytosol | - | 5092 or 5092 | -
"6, 7-Dihydropteridine Reductase" | 4a-Carbinolamine tetrahydrobiopterin + Hydrogen Ion + NADH → NAD + Tetrahydrobiopterin | cytosol | - | - | -
"L-Tryptophan, Tetrahydrobiopterin:Oxygen Oxidoreductase (5-Hydroxylating)" | Oxygen + Tetrahydrobiopterin + L-Tryptophan → 5-Hydroxy-L-tryptophan + 4a-Carbinolamine tetrahydrobiopterin + H2O | cytosol | - | 7166 or 121278 | -
"NADPH:6, 7-Dihydropteridine Oxidoreductase Ec:1.5.1.34" | 4a-Carbinolamine tetrahydrobiopterin + Hydrogen Ion + NADPH → NADP + Tetrahydrobiopterin | cytosol | - | 5860 | -
"L-Tryptophan, Tetrahydrobiopterin:Oxygen Oxidoreductase (5-Hydroxylating)" | Oxygen + Tetrahydrobiopterin + L-Tryptophan → 5-Hydroxy-L-tryptophan + 4a-Hydroxytetrahydrobiopterin | cytosol | - | 7166 or 121278 | -
DATP:Pyruvate O2-Phosphotransferase | dGDP + Hydrogen Ion + Phosphoenolpyruvic acid → dGTP + Pyruvic acid | cytosol | - | 5313 | -
Thymidine Kinase | dGTP + Deoxyuridine ⇌ dGDP + dUMP + Hydrogen Ion | cytosol | - | - | -
Deoxyguanylate Kinase (dGMP:ATP) | ATP + 2'-Deoxyguanosine 5'-monophosphate ⇌ ADP + dGDP | cytosol | - | 2987 | -
ATP:dUMP Phosphotransferase | ATP + dUMP ⇌ ADP + dUDP | cytosol | - | - | -
Thymidylate Synthase | dUMP + "5,10-Methylene-THF" → Dihydrofolic acid + 5-Thymidylic acid | cytosol | - | 7298 | -
Dihydrofolate:NAD+ Oxidoreductase | Dihydrofolic acid + NAD ⇌ Folic acid + NADH | cytosol | - | 1719 | -
Folate Reductase | Folic acid + NADPH → Dihydrofolic acid + NADP | cytosol | - | 1719 | -
Dihydrofolate Reductase | Dihydrofolic acid + Hydrogen Ion + NADPH → NADP + Tetrahydrofolic acid | cytosol | - | 1719 | -
DTMP Kinase | ATP + 5-Thymidylic acid → ADP + dTDP | cytosol | - | 1841 | -
5'-Nucleotidase (dTMP) | 5-Thymidylic acid + H2O → Phosphate + Thymidine | cytosol | - | 56953 | -
DCMP Deaminase | dCMP + H2O + Hydrogen Ion ⇌ dUMP + Ammonia | cytosol | - | 1635 | -
Palmitoyl Coenzyme A:L-Carnitine O-Palmitoyltransferase | L-Carnitine + Hydrogen Ion + Malonyl-CoA ⇌ Malonylcarnitine + CoA | cytosol | - | 1374 and 1376 | -
(R)-Mevalonate:NADP+ Oxidoreductase (Coa Acylating) | CoA + Mevalonic acid + 2 NADP ⇌ 2 Hydrogen Ion + 3-Hydroxy-3-methylglutaryl-CoA + 2 NADPH | cytosol | - | 3156 | -
"Steroyl Coenzyme A, Hydrogen-Donor:Oxygen Oxidoreductase Polyunsaturated Fatty Acid Biosynthesis" | 2 Ferrocytochrome B5 + 2 Hydrogen Ion + Oxygen + Palmityl-CoA → 2 Ferricytochrome B5 + 2 H2O + Palmitoleyl CoA | cytosol | - | 6319 or 79966 | -
NADH:Ferricytochrome-B5 Oxidoreductase | 2 Ferricytochrome B5 + NADH → 2 Ferrocytochrome B5 + Hydrogen Ion + NAD | cytosol | - | 1727 or 51706 or 51700 | -
"Steroyl Coenzyme A, Hydrogen-Donor:Oxygen Oxidoreductase Polyunsaturated Fatty Acid Biosynthesis" | 2 Ferrocytochrome B5 + 2 Hydrogen Ion + Oxygen + Stearoyl-CoA → 2 Ferricytochrome B5 + 2 H2O + Oleoyl-CoA | cytosol | - | 6319 or 79966 | -
Transport of Octadecenoyl Coenzyme A into Mitochondrial Matrix | L-Carnitine + Oleoyl-CoA ⇌ CoA + Oleoylcarnitine | cytosol | - | 126129 or 1375 or 1374 or 1375 or 1375 or 1375 | -
RE3224C | Hydrogen Ion + Malonyl-CoA + Oleoyl-CoA → 3-Oxo-11-Cis-Eicosenoyl Coenzyme A + CO2 + CoA | cytosol | - | 6785 or 79071 or 60481 or 54898 | -
RE3227C | 3-Oxo-11-Cis-Eicosenoyl Coenzyme A + Hydrogen Ion + NADPH ⇌ 3(S)-Hydroxy-11-Cis-Eicosenoyl Coenzyme A + NADP | cytosol | - | - | -
RE3228C | 3(S)-Hydroxy-11-Cis-Eicosenoyl Coenzyme A ⇌ "Trans,Cis-2,11-Eicosadienoyl Coenzyme A" + H2O | cytosol | - | - | -
RE3229C | "Trans,Cis-2,11-Eicosadienoyl Coenzyme A" + Hydrogen Ion + NADPH ⇌ 11Z-Eicosenoyl Coenzyme A + NADP | cytosol | - | - | -
RE3225C | 11Z-Eicosenoyl Coenzyme A + Hydrogen Ion + Malonyl-CoA → 3-Oxo-13Cis-Docosenoyl Coenzyme A + CO2 + CoA | cytosol | - | 6785 or 79071 or 60481 or 54898 | -
RE3230C | 3-Oxo-13Cis-Docosenoyl Coenzyme A + Hydrogen Ion + NADPH ⇌ 3(S)-Hydroxy-13Cis-Docosenoyl Coenzyme A + NADP | cytosol | - | - | -
RE3231C | 3(S)-Hydroxy-13Cis-Docosenoyl Coenzyme A ⇌ "Trans,Cis-2,13-Docosadienoyl Coenzyme A" + H2O | cytosol | - | - | -
RE3232C | "Trans,Cis-2,13-Docosadienoyl Coenzyme A" + Hydrogen Ion + NADPH ⇌ 13Z-docosenoyl-CoA + NADP | cytosol | - | - | -
RE3226C | 13Z-docosenoyl-CoA + Hydrogen Ion + Malonyl-CoA → 3-Oxo-Cis-15-Tetracosaenoyl Coenzyme A + CO2 + CoA | cytosol | - | 6785 or 79071 or 60481 or 54898 | -
RE3234C | 3-Oxo-Cis-15-Tetracosaenoyl Coenzyme A + Hydrogen Ion + NADPH ⇌ 3(S)-Hydroxy-Cis-15-Tetracosaenoyl Coenzyme A + NADP | cytosol | - | - | -
RE3235C | 3(S)-Hydroxy-Cis-15-Tetracosaenoyl Coenzyme A ⇌ "Trans,Cis-2,15-Tetracosadienoyl Coenzyme A" + H2O | cytosol | - | - | -
RE3236C | "Trans,Cis-2,15-Tetracosadienoyl Coenzyme A" + Hydrogen Ion + NADPH ⇌ NADP + Nervonyl CoA | cytosol | - | - | -
RE3237C | H2O + Nervonyl CoA ⇌ CoA + Hydrogen Ion + Nervonic acid | cytosol | - | - | -
P-Cumic Alcohol:NAD+ Oxidoreductase | Betaine aldehyde + H2O + NAD ⇌ Betaine + 2 Hydrogen Ion + NADH | cytosol | - | 501 | -
P-Cumic Alcohol:NADP+ Oxidoreductase | Betaine aldehyde + H2O + NADP ⇌ Betaine + 2 Hydrogen Ion + NADPH | cytosol | - | 501 | -
Dephospho Coenzyme A Nucleotidohydrolase | Dephospho-CoA + H2O ⇌ AMP + 2 Hydrogen Ion + Pantetheine 4'-phosphate | cytosol | - | 5169 or 5167 | -
3-Mercaptopyruvate:Cyanide Sulfurtransferase | Hydrogen Ion + 3-Mercaptopyruvic acid + Sulfite → Thiosulfate + Pyruvic acid | cytosol | - | 4357 or 7263 | -
Spontaneous Reaction | Thiosulfate + H2O → Hydrogen sulfide + 2 Hydrogen Ion + Sulfate | cytosol | - | - | -
"6-Lactoyl-5, 6, 7, 8-Tetrahydropterin:NADP+ 2-Oxidoreductase" | Dyspropterin + Hydrogen Ion + NADPH → 6-Lactoyltetrahydropterin + NADP | cytosol | - | 6697 | -
Long-Chain-Fatty-Acid---Coa Ligase | ATP + CoA + 8 Hydrogen Ion + Stearidonic acid → AMP + Pyrophosphate + Stearoyl-CoA | cytosol | - | 2182 or 2181 or 81616 or 11001 or 2180 or 23305 or 51703 | -
Palmitoyl Coenzyme A Hydrolase | H2O + Stearoyl-CoA ⇌ CoA + Hydrogen Ion + Stearic acid | cytosol | - | 641372 or 641371 or 570 | -
Guanosine Aminohydrolase | Guanosine + H2O + Hydrogen Ion ⇌ Ammonia + Xanthosine | cytosol | - | - | -
Diamine N-Acetyltransferase | 6-Phosphogluconic acid + ADP + Hydrogen Ion → ATP + Gluconic acid | cytosol | - | - | -
RE0565C | Hydrogen Ion + Malonyl-CoA + Stearoyl-CoA → 3-Oxoeicosanoyl Coenzyme A + CO2 + CoA | cytosol | - | 6785 or 79071 or 60481 or 54898 | -
RE0566C | 3-Oxoeicosanoyl Coenzyme A + Hydrogen Ion + NADPH ⇌ 3-Hydroxyeicosanoyl Coenzyme A + NADP | cytosol | - | - | -
RE0567C | 3-Hydroxyeicosanoyl Coenzyme A ⇌ (2E)-Eicosenoyl Coenzyme A + H2O | cytosol | - | - | -
RE0568C | (2E)-Eicosenoyl Coenzyme A + Hydrogen Ion + NADPH ⇌ Eicosanoyl-CoA + NADP | cytosol | - | 9045 | -
Carnitine Transferase | Eicosanoyl-CoA + L-Carnitine ⇌ Eicosanoylcarnitine + CoA | cytosol | - | 1375 or 1374 or 1375 or 1375 or 1375 or 126129 | -
Palmitoyl Coenzyme A Hydrolase | Eicosanoyl-CoA + H2O ⇌ Arachidic acid + CoA + Hydrogen Ion | cytosol | - | 641372 or 641371 or 570 | -
Fatty-Acid- Coenzyme A Ligase | Arachidic acid + ATP + CoA → AMP + Eicosanoyl-CoA + Pyrophosphate | cytosol | - | 2180 | -
Palmitoyl Coenzyme A Hydrolase | Docosanoyl-CoA + H2O ⇌ CoA + Behenic acid + Hydrogen Ion | cytosol | - | 641372 or 641371 or 570 | -
Activation of Docosanoic Acid for Transport | ATP + CoA + Behenic acid → AMP + Docosanoyl-CoA + Pyrophosphate | cytosol | - | 23205 or 81616 | -
Palmitoyl Coenzyme A Hydrolase | H2O + Tetracosanoyl-CoA ⇌ CoA + Hydrogen Ion + Tetracosanoic acid | cytosol | - | 641372 or 641371 or 570 | -
Steryl-Sulfatase | Cholesterol sulfate + H2O ⇌ Cholesterol + Hydrogen Ion + Sulfate | cytosol | - | 412 | -
Steroid Sulfotransferase | Cholesterol + Phosphoadenosine phosphosulfate → Cholesterol sulfate + Hydrogen Ion + "Adenosine 3',5'-diphosphate" | cytosol | - | 6820 or 6818 | -
Diamine N-Acetyltransferase | Acetyl-CoA + Spermidine ⇌ N1-Acetylspermidine + CoA + Hydrogen Ion | cytosol | - | - | -
RE1303C | Hydrogen Ion + NADPH + Oxygen + Vitamin D3 → Calcidiol + H2O + NADP | cytosol | - | - | -
Palmitoyl Coenzyme A Hydrolase | H2O + Propionyl-CoA ⇌ CoA + Hydrogen Ion + Propionic acid | cytosol | - | 641372 or 641371 or 570 | -
Carbonyl Reductase (NADPH) | Leukotriene B4 + NAD ⇌ 12-Oxo-Leukotriene B4 + Hydrogen Ion + NADH | cytosol | - | 874 or 873 | -
RE3430C | 12-Oxo-Leukotriene B4 + Hydrogen Ion + NADH ⇌ "10,11-Dihydro-12-Oxo-Ltb4" + NAD | cytosol | - | 873 | -
Carbonyl Reductase (NADPH) | "10,11-Dihydro-12-Oxo-Ltb4" + Hydrogen Ion + NADPH ⇌ "10,11-Dihydro-Leukotriene B4" + NADP | cytosol | - | 874 or 873 | -
RE3431C | "10,11-Dihydro-Leukotriene B4" ⇌ "10,11-Dihydro-12-Epi-Leukotriene B4" | cytosol | - | - | -
Carbonyl Reductase (NADPH) | "10,11-Dihydro-12-Epi-Leukotriene B4" + NADP ⇌ "10,11-Dihydro-12-Oxo-Ltb4" + Hydrogen Ion + NADPH | cytosol | - | 10901 or 873 or 874 | -
RE3161C | Hydrogen Ion + Linoleoyl-CoA + Malonyl-CoA → "3-Oxoeicosa-Cis,Cis-11,14-Dienoyl Coenzyme A" + CO2 + CoA | cytosol | - | 6785 or 79071 or 60481 or 54898 | -
RE3162C | "3-Oxoeicosa-Cis,Cis-11,14-Dienoyl Coenzyme A" + Hydrogen Ion + NADPH ⇌ "(3S)-Hydroxy-Eicosa-Cis,Cis-11,14-Dienoyl Coenzyme A" + NADP | cytosol | - | - | -
RE3163C | "(3S)-Hydroxy-Eicosa-Cis,Cis-11,14-Dienoyl Coenzyme A" ⇌ "Trans,Cis,Cis-2,11,14-Eicosatrienoyl Coenzyme A" + H2O | cytosol | - | - | -
RE3164C | "Trans,Cis,Cis-2,11,14-Eicosatrienoyl Coenzyme A" + Hydrogen Ion + NADPH ⇌ "(11Z,14Z)-Icosadienoyl Coenzyme A" + NADP | cytosol | - | - | -
"Acylcoa Hydrolase, Cis, Cis-11, 14-Eicosadienoyl Coenzyme A" | "(11Z,14Z)-Icosadienoyl Coenzyme A" + H2O → CoA + Eicosadienoic acid + Hydrogen Ion | cytosol | - | - | -
RE3238C | 11Z-Eicosenoyl Coenzyme A + H2O ⇌ Eicosenoic acid + CoA + Hydrogen Ion | cytosol | - | - | -
RE3239C | 13Z-docosenoyl-CoA + H2O ⇌ CoA + Erucic acid + Hydrogen Ion | cytosol | - | - | -
RE3241C | Hydrogen Ion + Palmitoleyl CoA + Malonyl-CoA → 3-Oxo-Cis-9-Octadecenoyl Coenzyme A + CO2 + CoA | cytosol | - | 6785 or 79071 or 60481 or 54898 | -
RE3242C | 3-Oxo-Cis-9-Octadecenoyl Coenzyme A + Hydrogen Ion + NADPH ⇌ 3(S)-Hydroxy-Cis-9-Octadecenoyl Coenzyme A + NADP | cytosol | - | - | -
RE3243C | 3(S)-Hydroxy-Cis-9-Octadecenoyl Coenzyme A ⇌ "Trans,Cis-2,9-Octadecadienoyl Coenzyme A" + H2O | cytosol | - | - | -
RE3244C | "Trans,Cis-2,9-Octadecadienoyl Coenzyme A" + Hydrogen Ion + NADPH ⇌ NADP + Oleoyl-CoA | cytosol | - | - | -
RE3245C | H2O + Oleoyl-CoA ⇌ CoA + Hydrogen Ion + Oleic acid | cytosol | - | - | -
Phospholipase D | H2O + 1-Phosphatidyl-1D-Myo-Inositol ⇌ Hydrogen Ion + myo-Inositol + Phosphatidate | cytosol | - | 5338 | -
Production of Glutaryl Carnitine | L-Carnitine + Glutaryl-CoA + Hydrogen Ion ⇌ Glutaryl Carnitine + CoA | cytosol | - | 1374 or 1375 or 126129 | -
"5, 10-Methylenetetrahydrofolatereductase (NADPH)" | 2 Hydrogen Ion + "5,10-Methylene-THF" + NADPH → 5-Methyltetrahydrofolic acid + NADP | cytosol | - | 4524 | -
Methionine Synthase | 5-Methyltetrahydrofolic acid + Homocysteine → Hydrogen Ion + L-Methionine + Tetrahydrofolic acid | cytosol | - | 4548 | -
Pyrroline-5-Carboxylate Reductase | 1-Pyrroline-5-Carboxylate + 2 Hydrogen Ion + NADPH → NADP + L-Proline | cytosol | - | 5831 or 5831 | -
L-ProlineNAD+ 5-Oxidoreductase | NAD + L-Proline → 1-Pyrroline-5-Carboxylate + 2 Hydrogen Ion + NADH | cytosol | - | 58510 | -
Formation of Sulfocysteine | L-Cysteine + Hydrogen Ion + Sulfite ⇌ Cysteine-S-sulfate | cytosol | - | - | -
Formation of 15-Keto-Prostaglandin F2A | NAD + Prostaglandin F2a ⇌ 15-Keto-Prostaglandin F2A + Hydrogen Ion + NADH | cytosol | - | 3248 | -
Formation of Prostaglandin I2 | Prostaglandin I2 ⇌ 15-Keto-Prostaglandin F2A | cytosol | - | - | -
L-Arabinitol 4-Dehydrogenase | D-Arabitol + NAD ⇌ Hydrogen Ion + NADH + L-Threo-2-pentulose | cytosol | - | - | -
Coproporphyrinogen Oxidase (O2 Required) | Coproporphyrinogen III + 2 Hydrogen Ion + Oxygen → 2 CO2 + 2 H2O + Protoporphyrinogen IX | cytosol | - | 1371 | -
Protoporphyrinogen Oxidase (Aerobic) | 1.5 Oxygen + Protoporphyrinogen IX → 3 H2O + Protoporphyrin IX | cytosol | - | - | -
"Ferrochelatase, Cytosol" | Fe2+ + Protoporphyrin IX → 2 Hydrogen Ion + Heme | cytosol | - | - | -
FMN Adenylyltransferase | ATP + Flavin Mononucleotide + Hydrogen Ion → FAD + Pyrophosphate | cytosol | - | 80308 or 80308 | -
Glucose 6-Phosphate Dehydrogenase | Glucose 6-phosphate + NADP ⇌ 6-Phosphonoglucono-D-lactone + Hydrogen Ion + NADPH | cytosol | - | 9563 or 2539 | -
6-Phosphogluconolactonase | 3 6-Phosphonoglucono-D-lactone + 3 H2O → 3 6-Phosphogluconic acid + 3 Hydrogen Ion | cytosol | - | 25796 | -
Phosphogluconate Dehydrogenase | 3 6-Phosphogluconic acid + 3 NADP → 3 CO2 + 3 NADPH + 3 D-Ribulose 5-phosphate | cytosol | - | 5226 | -
Ribulose 5-Phosphate 3-Epimerase | 2 D-Ribulose 5-phosphate ⇌ 2 Xylulose 5-phosphate | cytosol | - | 6120 or 6120 | -
Ribulose 5-Phosphate 3-Epimerase | D-Ribulose 5-phosphate ⇌ Xylulose 5-phosphate | cytosol | - | 6120 or 6120 | -
Transketolase | D-Ribose 5-phosphate + Xylulose 5-phosphate ⇌ Glyceraldehyde 3-Phosphate + D-Sedoheptulose 7-phosphate | cytosol | - | 7086 or 84076 or 8277 | -
Transaldolase | Glyceraldehyde 3-Phosphate + D-Sedoheptulose 7-phosphate ⇌ D-Erythrose 4-phosphate + Fructose 6-phosphate | cytosol | - | 6888 | -
Transketolase | D-Erythrose 4-phosphate + Xylulose 5-phosphate ⇌ Fructose 6-phosphate + Glyceraldehyde 3-Phosphate | cytosol | - | 7086 or 84076 or 8277 | -
6-Phosphofructo-2-Kinase | ATP + Fructose 6-phosphate → ADP + "D-Fructose 2,6-bisphosphate" + Hydrogen Ion | cytosol | - | 5210 or 5207 or 5209 or 5208 | -
"Fructose-2, 6-Bisphosphate 2-Phosphatase" | "D-Fructose 2,6-bisphosphate" + H2O → Fructose 6-phosphate + Phosphate | cytosol | - | 2203 or 5210 or 5207 or 5209 or 5208 or 8789 | -
Glutamine-Fructose-6-Phosphate Transaminase | Fructose 6-phosphate + L-Glutamine → Glucosamine 6-phosphate + L-Glutamic acid | cytosol | - | 2673 or 9945 | -
Glucosamine-6-Phosphate Deaminase | Glucosamine 6-phosphate + H2O → Fructose 6-phosphate + Ammonia | cytosol | - | 132789 or 10007 | -
Mannose-6-Phosphate Isomerase | Mannose 6-phosphate ⇌ Fructose 6-phosphate | cytosol | - | 4351 | -
Glucose-6-Phosphate Isomerase | Glucose 6-phosphate ⇌ Fructose 6-phosphate | cytosol | - | 5740 | -
Phosphofructokinase | ATP + Fructose 6-phosphate → ADP + "Fructose 1,6-bisphosphate" + Hydrogen Ion | cytosol | - | 5210 or 5207 or 5209 or 5208 | -
Fructose-Bisphosphatase | "Fructose 1,6-bisphosphate" + H2O → Fructose 6-phosphate + Phosphate | cytosol | - | 2203 or 5210 or 5207 or 5209 or 5208 or 8789 | -
UTP-Glucose-1-Phosphate Uridylyltransferase | Glucose 1-phosphate + Hydrogen Ion + Uridine triphosphate ⇌ Pyrophosphate + Uridine diphosphate glucose | cytosol | - | 7360 or 7360 | -
Glycogenin Self-Glucosylation | 8 Uridine diphosphate glucose → "Primed Glycogenin (Glycogenin-8[1,4-Glc])" + 8 Hydrogen Ion + 8 Uridine 5'-diphosphate | cytosol | - | (8908 and 2998) or (2998 and 2992) or (2997 and 2992) or (8908 and 2997) | -
Glycogen Synthase (Ggn -> Glygn1) | "Primed Glycogenin (Glycogenin-8[1,4-Glc])" + 3 Uridine diphosphate glucose → "Glycogen, Structure 1 (Glycogenin-11[1,4-Glc])" + 3 Hydrogen Ion + 3 Uridine 5'-diphosphate | cytosol | - | (8908 and 2997) or (2998 and 2992) or (2997 and 2992) or (8908 and 2998) | -
"1, 4-Alpha-Glucan Branching Enzyme (Glygn1 -> Glygn2)" | "Glycogen, Structure 1 (Glycogenin-11[1,4-Glc])" → "Glycogen, Structure 2 (Glycogenin-1,6-{7[1,4-Glc], 4[1,4-Glc]})" | cytosol | - | 2632 | -
Glycogen Phosphorylase (Glygn2 -> Dxtrn) | "Glycogen, Structure 2 (Glycogenin-1,6-{7[1,4-Glc], 4[1,4-Glc]})" + 3 Phosphate → "Phosphorylase-Limit Dextrin (Glycogenin-1,6{4[1,4-Glc], 4[1,4-Glc]})" + 3 Glucose 1-phosphate | cytosol | - | 5834 or 5837 or 5836 | -
Glycogen Debranching Enzyme | "Phosphorylase-Limit Dextrin (Glycogenin-1,6{4[1,4-Glc], 4[1,4-Glc]})" + H2O → D-Glucose + "Glycogen, Structure 3 (Glycogenin-7[1,4-Glc])" | cytosol | - | 178 or 178 or 178 or 178 or 178 or 178 | -
Hexokinase | D-Glucose + Inosine triphosphate → Glucose 6-phosphate + Hydrogen Ion + IDP | cytosol | - | 2645 or 3098 or 3099 or 3101 | -
Glucose 6-Phosphate Dehydrogenase | 3 Glucose 6-phosphate + 3 NADP → 3 6-Phosphonoglucono-D-lactone + 3 Hydrogen Ion + 3 NADPH | cytosol | - | 2539 | -
6-Phosphogluconolactonase | 6-Phosphonoglucono-D-lactone + H2O → 6-Phosphogluconic acid + Hydrogen Ion | cytosol | - | 9563 | -
Phosphogluconate Dehydrogenase | 6-Phosphogluconic acid + NADP → CO2 + NADPH + D-Ribulose 5-phosphate | cytosol | - | 5226 | -
Ribose-5-Phosphate Isomerase | D-Ribose 5-phosphate ⇌ D-Ribulose 5-phosphate | cytosol | - | 22934 | -
Methenyltetrahydrofolate Cyclohydrolase | H2O + "5,10-Methenyltetrahydrofolic acid" ⇌ 10-Formyltetrahydrofolate + Hydrogen Ion | cytosol | - | 25902 or 10797 | -
Nicotinate-Nucleotide Adenylyltransferase | ATP + Hydrogen Ion + Nicotinic acid mononucleotide → Nicotinic acid adenine dinucleotide + Pyrophosphate | cytosol | - | 349565 or 23057 or 23057 or 64802 | -
NAD Synthase (Glutamine-Hydrolysing) | ATP + Nicotinic acid adenine dinucleotide + L-Glutamine + H2O → AMP + L-Glutamic acid + Hydrogen Ion + NAD + Pyrophosphate | cytosol | - | 55191 | -
Aspartate Transaminase | Oxoglutaric acid + L-Aspartic acid ⇌ L-Glutamic acid + Oxalacetic acid | cytosol | - | 2806 | -
Glutamine Synthetase | ATP + L-Glutamic acid + Ammonia → ADP + L-Glutamine + Hydrogen Ion + Phosphate | cytosol | - | 6510 | -
Asparagine Synthase (Glutamine-Hydrolysing) | L-Aspartic acid + ATP + L-Glutamine + H2O → AMP + L-Asparagine + L-Glutamic acid + Hydrogen Ion + Pyrophosphate | cytosol | - | 440 or 440 or 440 | -
L-Asparagine Amidohydrolase / Cyanoamino Acid Metabolism / Nitrogen Metabolism Ec:3.5.1.1 Ec:3.5.1.38 | L-Asparagine + H2O → L-Aspartic acid + Ammonia | cytosol | - | 374569 | -
Adenylosuccinate Synthase | L-Aspartic acid + Guanosine triphosphate + Inosinic acid → Adenylsuccinic acid + Guanosine diphosphate + 2 Hydrogen Ion + Phosphate | cytosol | - | 159 or 122622 or 122622 | -
Adenylosuccinate Lyase | Adenylsuccinic acid → AMP + Fumaric acid | cytosol | - | 158 or 158 | -
Mannose-1-Phosphate Guanylyltransferase (GDP) | Guanosine diphosphate + Hydrogen Ion + D-Mannose 1-phosphate → Guanosine diphosphate mannose + Phosphate | cytosol | - | 29926 or 29926 or 29925 or 29925 | -
Orotidine-5'-Phosphate Decarboxylase | Hydrogen Ion + Orotidylic acid → CO2 + Uridine 5'-monophosphate | cytosol | - | 7372 | -
UMP Kinase | ATP + Uridine 5'-monophosphate ⇌ ADP + Uridine 5'-diphosphate | cytosol | - | 51727 | -
Nucleoside-Diphosphate Kinase (ATP:UDP) | ATP + Uridine 5'-diphosphate ⇌ ADP + Uridine triphosphate | cytosol | - | (4831 and 4830) or (4830 and 4831) | -
CTP Synthase (Glutamine) | ATP + L-Glutamine + H2O + Uridine triphosphate → ADP + Cytidine triphosphate + L-Glutamic acid + 2 Hydrogen Ion + Phosphate | cytosol | - | 1503 or 56474 | -
(R)-4-Phosphopantothenate:L-Cysteine Ligase Ec:6.3.2.5 | D-4'-Phosphopantothenate + Cytidine triphosphate + L-Cysteine → 4-Phosphopantothenoylcysteine + Cytidine monophosphate + Hydrogen Ion + Pyrophosphate | cytosol | - | 79717 | -
Phosphopantothenoylcysteine Decarboxylase | 4-Phosphopantothenoylcysteine + Hydrogen Ion → CO2 + Pantetheine 4'-phosphate | cytosol | - | 60490 | -
Phosphatase (Pan4P) | H2O + Pantetheine 4'-phosphate → Phosphate + Palmityl-CoA | cytosol | - | - | -
(R)-Pantetheine Amidohydrolase | H2O + Palmityl-CoA → Cysteamine + Pantothenic acid | cytosol | - | (8876 and 8875 and 55350) or (8876 and 8875 and 55350) or (8876 and 8875 and 55350) or (8876 and 55350 and 8875) or (8875 and 8876 and 55350) or (8876 and 55350 and 8875) | -
Cysteamine:Oxygen Oxidoreductase | Cysteamine + Oxygen → Hydrogen Ion + Hypotaurine | cytosol | - | 84890 | -
Phosphopantetheine Adenylyltransferase (Ec 2.7.7.3) | ATP + Hydrogen Ion + Pantetheine 4'-phosphate → Dephospho-CoA + Pyrophosphate | cytosol | - | - | -
Dephospho Coenzyme A Kinase | ATP + Dephospho-CoA → ADP + CoA + Hydrogen Ion | cytosol | - | 80347 | -
Superoxide Dismutase | 2 Hydrogen Ion + 2 Superoxide → Hydrogen peroxide + Oxygen | cytosol | - | 6649 | -
Uroporphyrinogen Decarboxylase (Uroporphyrinogen Iii) | 4 Hydrogen Ion + Uroporphyrinogen III → 4 CO2 + Coproporphyrinogen III | cytosol | - | 7389 | -
Oxalosuccinate:NADP+ Oxidoreductase (Decarboxylating) Ec:1.1.1.42 | Oxalosuccinic acid + Hydrogen Ion → Oxoglutaric acid + CO2 | cytosol | - | 3417 | -
Isoleucine Transaminase | Oxoglutaric acid + L-Isoleucine ⇌ 3-Methyl-2-Oxovaleric Acid + L-Glutamic acid | cytosol | - | 587 | -
Leucine Transaminase | Oxoglutaric acid + L-Leucine ⇌ Ketoleucine + L-Glutamic acid | cytosol | - | 587 | -
RE1266C | Ketoleucine + Oxygen → 3-Hydroxyisovaleric acid + CO2 + Hydrogen Ion | cytosol | - | - | -
Propanoate:Coa Ligase (AMP-Forming) Ec:6.2.1.1 Ec:6.2.1.17 | ATP + Hydrogen Ion + Propionic acid → Propinol adenylate + Pyrophosphate | cytosol | - | 79611 or 55902 or 84532 | -
Propinol Adenylate:Coa Ligase (AMP-Forming) Ec:6.2.1.17 Ec:6.2.1.1 | Propinol adenylate + CoA → AMP + Hydrogen Ion + Propionyl-CoA | cytosol | - | 79611 or 55902 or 84532 | -
Isocitrate:NADP+ Oxidoreductase (Decarboxylating) Ec:1.1.1.42 | Isocitric acid + NADP ⇌ Oxalosuccinic acid + Hydrogen Ion + NADPH | cytosol | - | 3417 or 3418 | -
L-Lactate Dehydrogenase | L-Lactic acid + NAD ⇌ Hydrogen Ion + NADH + Pyruvic acid | cytosol | - | 3939 or 3945 or 197257 | -
Malate Dehydrogenase | L-Malic acid + NAD ⇌ Hydrogen Ion + NADH + Oxalacetic acid | cytosol | - | 4191 or 4190 | -
Ornithine Decarboxylase | Hydrogen Ion + Ornithine → CO2 + Putrescine | cytosol | - | 4953 | -
Putrescine Acetyltransferase | Acetyl-CoA + Putrescine → N-Acetylputrescine + CoA + Hydrogen Ion | cytosol | - | 6303 or 112483 | -
N-Acetylputrescine: Oxygen Oxireductase (Deaminating) | N-Acetylputrescine + H2O + Oxygen → Hydrogen peroxide + N4-Acetylaminobutanal + Ammonia | cytosol | - | 4128 or 4129 | -
N4-Acetylaminobutanal:NAD+ Oxidoreductase | H2O + N4-Acetylaminobutanal + NAD → 4-Acetamidobutanoic acid + 2 Hydrogen Ion + NADH | cytosol | - | 8854 or 501 or 216 or 224 or 8854 or 223 or 8854 | -
Pyruvate Kinase | ADP + Hydrogen Ion + Phosphoenolpyruvic acid → ATP + Pyruvic acid | cytosol | - | 5315 or 5313 or 5315 or 5313 or 5315 | -
D-Glyceraldehyde:NAD+ Oxidoreductase Ec:1.2.1.3 | Glyceraldehyde + H2O + NAD ⇌ Glyceric acid + 2 Hydrogen Ion + NADH | cytosol | - | 224 or 217 or 219 or 223 or 501 | -
ATP:(R)-Glycerate 3-Phosphotransferase Ec:2.7.1.31 | ATP + Glyceric acid → (2R)-2-Hydroxy-3-(phosphonatooxy)propanoate + ADP + Hydrogen Ion | cytosol | - | 132158 | -
" (5Z, 13E)- (15S)-9Alpha, 11Alpha, 15-Trihydroxyprosta-5, 13-Dienoate:NADP+ 11-Oxidoreductase" | Hydrogen Ion + NADPH + Prostaglandin D2 ⇌ NADP + Prostaglandin F2a | cytosol | - | 8644 | -
Cholesterol 25-Hydroxylase | Cholesterol + Hydrogen Ion + NADPH + Oxygen → H2O + NADP + 27-Hydroxycholesterol | cytosol | - | 9023 | -
Stearoyl Coenzyme A 9-Desaturase | Hydrogen Ion + NADPH + Oxygen + Stearoyl-CoA → 2 H2O + NADP + Oleoyl-CoA | cytosol | - | 6319 or 79966 or 283985 | -
Esterification of Cholesterol to Cholesterol Ester | Cholesterol + 0.166 Palmitoleyl CoA + 0.333 Oleoyl-CoA + 0.166 Palmityl-CoA + 0.166 Stearoyl-CoA + 0.166 Tetradecanoyl-CoA → CoA + Cholesterol Ester | cytosol | - | 8435 or 6646 | -
"N, N-Dimethylglycine:Electron-Transfer Flavoprotein Oxidoreductase (Demethylating)" | Formaldehyde + Hydrogen Ion + NADPH + Sarcosine ⇌ Dimethylglycine + H2O + NADP | cytosol | - | 55066 or 29958 | -
Fatty Acyl Coenzyme A Desaturase (N-C24:5CoA -> N-C24:6CoA) | Hydrogen Ion + NADH + Oxygen + "(9Z,12Z,15Z,18Z,21Z)-Tetracosapentaenoyl Coenzyme A" → 2 H2O + NAD + Tetracosahexaenoyl CoA | cytosol | - | 9415 | -
Glycine Hydroxymethyltransferase | "3-Hydroxy-N6,N6,N6-trimethyl-L-lysine" + Hydrogen Ion → 4-Trimethylammoniobutanal + Glycine | cytosol | - | 6470 or 6470 | -
4-Trimethylaminobutyraldehyde Dehydrogenase | 4-Trimethylammoniobutanal + H2O + NAD → 4-Trimethylammoniobutanoic acid + 2 Hydrogen Ion + NADH | cytosol | - | 223 | -
Nucleotide Phosphatase | Hydrogen Ion + Nicotinic acid + Ribose 1-phosphate → Nicotinate D-ribonucleoside + Phosphate | cytosol | - | 4860 | -
Nicotinate D-Ribonucleoside Kinase | ATP + Nicotinate D-ribonucleoside → ADP + Hydrogen Ion + Nicotinic acid mononucleotide | cytosol | - | - | -
Trans-4-Hydroxy-L-Proline:NAD+ 5-Oxidoreductase | 4-Hydroxyproline + NAD ⇌ Pyrroline hydroxycarboxylic acid + 2 Hydrogen Ion + NADH | cytosol | - | 29920 or 5831 | -
Trans-4-Hydroxy-L-Proline:NADP+ 5-Oxidoreductase | 4-Hydroxyproline + NADP ⇌ Pyrroline hydroxycarboxylic acid + 2 Hydrogen Ion + NADPH | cytosol | - | 29920 or 5831 | -
Hydroxylation of 2-Oxoadipate | Oxoadipic acid + Hydrogen Ion + NADH ⇌ 2-Hydroxyadipic Acid + NAD | cytosol | - | - | -
Glycerol-3-Phosphate Dehydrogenase (NAD) | Glycerol 3-phosphate + NAD ⇌ Dihydroxyacetone phosphate + Hydrogen Ion + NADH | cytosol | - | 2819 | -
Glycerol-3-Phosphate Dehydrogenase [NAD (P)+] | Dihydroxyacetone phosphate + Hydrogen Ion + NADPH → Glycerol 3-phosphate + NADP | cytosol | - | 2819 | -
Phosphatidyl-CMP: Glycerophosphate Phosphatidyltransferase | Cytidine-5'-Diphosphate-Diacylglycerol + Glycerol 3-phosphate → Cytidine monophosphate + Hydrogen Ion + Phosphatidyl Glycerol Phosphate | cytosol | - | 9489 | -
"3Alpha, 7Alpha-Dihydroxy-5Beta-Cholestan-26-Al:NAD+ Oxidoreductase Bile Acid Biosynthesis" | H2O + NAD + "3a,7a-Dihydroxy-5b-cholestan-26-al" ⇌ "3a,7a-Dihydroxycoprostanic acid" + 2 Hydrogen Ion + NADH | cytosol | - | 224 or 217 or 219 or 223 or 501 | -
RE1807C | H2O + NADP + "3a,7a-Dihydroxy-5b-cholestan-26-al" ⇌ "3a,7a-Dihydroxycoprostanic acid" + 2 Hydrogen Ion + NADPH | cytosol | - | - | -
5-Methyltetrahydrofolate:NAD+ Oxidoreductase / Ec:1.5.1.20 | 5-Methyltetrahydrofolic acid + NAD ⇌ 2 Hydrogen Ion + "5,10-Methylene-THF" + NADH | cytosol | - | 4524 | -
2-Hydroxybutyrate:NAD+ Oxidoreductase | 2-Hydroxybutyric acid + NAD ⇌ 2-Ketobutyric acid + Hydrogen Ion + NADH | cytosol | - | 92483 or 3948 or 55293 or (3945 and 3939) or 3939 or 160287 or 3945 or 3948 | -
Biotin-[Acetyl Coenzyme A-Carboxylase] Ligase | ATP + Biotin + Hydrogen Ion → Biotinyl-5'-AMP + Pyrophosphate | cytosol | - | 3141 | -
Holocarboxylase Synthestase (Biotin Protein Ligase) | Apoc-Lysine + Biotinyl-5'-AMP → AMP + Holocarboxylase (Biotin Covalent Bound To Lys Residue Of Apoc) + Hydrogen Ion | cytosol | - | 3141 | -
Proteolysis of ApoC-Lys-Biotin | Holocarboxylase (Biotin Covalent Bound To Lys Residue Of Apoc) + H2O → Apocarboxlase (No Lys Residue) + Biocytin | cytosol | - | - | -
Apocarboxylase Formation | Apocarboxlase (No Lys Residue) + L-Lysine → Apoc-Lysine + H2O + Hydrogen Ion | cytosol | - | - | -
RE2675C | Dihydroceramide + Hydrogen Ion + NADH + Oxygen → N-Acylsphingosine + 2 H2O + NAD | cytosol | - | - | -
"Sphingomyelin Synthase, Formation of Sm (D18:1/23:0)" | N-Acylsphingosine + Phosphatidylcholine → Diglyceride + "Sm (D18:1/23:0), Sphingomyelin" | cytosol | - | 259230 or 166929 | -
Lipase | Diglyceride + H2O → Hydrogen Ion + 0.166 Palmitic acid + 0.166 Palmitoleic acid + Monoacylglycerol 2 + 0.166 Stearic acid + 0.333 Oleic acid + 0.166 Myristic acid | cytosol | - | 4023 or 1056 | -
Heart_FAS180 | 3 Hydrogen Ion + Palmitic acid + Malonyl-CoA + 2 NADPH → CO2 + CoA + H2O + 2 NADP + Stearic acid | cytosol | - | 2194 or ((2194 and 79071) and 60481 and 54898) | -
R Group Phosphotase 2 | ATP + CoA + 0.166 Palmitic acid + 0.166 Palmitoleic acid + 0.166 Stearic acid + 0.333 Oleic acid + 0.166 Myristic acid → AMP + 0.166 Palmitoleyl CoA + 0.333 Oleoyl-CoA + 0.166 Palmityl-CoA + Pyrophosphate + 0.166 Stearoyl-CoA + 0.166 Tetradecanoyl-CoA | cytosol | - | - | -
Hydrolysis of Hexadecenoyl Coenzyme A (N-C16:1CoA) to Hexadecanoate | H2O + Palmityl-CoA → CoA + Hydrogen Ion + Palmitic acid | cytosol | - | - | -
R Group Phosphotase 3 | ATP + CoA + 0.166 Palmitic acid + 0.166 Palmitoleic acid + 0.166 Stearic acid + 0.333 Oleic acid + 0.166 Myristic acid → AMP + 0.166 Palmitoleyl CoA + 0.333 Oleoyl-CoA + 0.166 Palmityl-CoA + Pyrophosphate + 0.166 Stearoyl-CoA + 0.166 Tetradecanoyl-CoA | cytosol | - | - | -
Production of Myristoylcarnitine | L-Carnitine + Tetradecanoyl-CoA ⇌ CoA + Tetradecenoylcarnitine | cytosol | - | 1374 or 1375 or 126129 | -
C160 Fatty Acid Activation | ATP + CoA + Palmitic acid → AMP + Palmityl-CoA + Pyrophosphate | cytosol | - | 2181 or 51703 or 2180 or 2181 or 2182 or 81616 | -
Fatty Acid Omega-Hydroxylase | Palmitic acid + NADPH + Oxygen → H2O + NADP + 16-Hydroxy hexadecanoic acid | cytosol | - | 1579 | -
Fatty Acid Omega Oxidation (W-Ohc16->C16Dc) | H2O + 2 NAD + 16-Hydroxy hexadecanoic acid → 2 Hydrogen Ion + Hexadecanediocacid + 2 NADH | cytosol | - | 128 and 224 | -